Pathway: Metabolic pathways - Acinetobacter baumannii D1279779 (part 5 of 8)
KEGG pathway abad01100
Organism: Acinetobacter baumannii D1279779 (Prokaryotes > Bacteria > other Gammaproteobacteria > Acinetobacter)
Genes are placed on KEGG's reference pathway by orthology. The organism may not use every step.

Leucine degradation, leucine => acetoacetate + acetyl-CoA (module M00036, partly present):
8) (S)-3-Hydroxy-3-methylglutaryl-CoA <=> Acetoacetate. (S)-3-Hydroxy-3-methylglutaryl-CoA <=> Acetyl-CoA + Acetoacetate (R01360, EC 4.1.3.4). Catalysed by hydroxymethylglutaryl-CoA lyase: ABD1_13690.

NAD biosynthesis, aspartate => quinolinate => NAD (module M00115, partly present):
1) L-Aspartate <=> Iminoaspartate. L-Aspartate + Oxygen <=> Iminoaspartate + Hydrogen peroxide (R00481, EC 1.4.3.16). Catalysed by L-aspartate oxidase: nabB (ABD1_25130). Alternatively: L-Aspartate + NAD+ <=> Iminoaspartate + NADH + H+ (R07410, EC 1.4.1.21). Catalysed by aspartate dehydrogenase: ABD1_09080. Alternatively: L-Aspartate + NADP+ <=> Iminoaspartate + NADPH + H+ (R07407, EC 1.4.1.21). Catalysed by aspartate dehydrogenase: ABD1_09080.
2) Iminoaspartate <=> Quinolinate. Quinolinate + 2 H2O + Orthophosphate <=> Iminoaspartate + Glycerone phosphate (R04292, EC 2.5.1.72). Catalysed by quinolinate synthase: nadA (ABD1_06620).
3) Quinolinate <=> Nicotinate D-ribonucleotide. Nicotinate D-ribonucleotide + Diphosphate + CO2 <=> Quinolinate + 5-Phospho-alpha-D-ribose 1-diphosphate (R03348, EC 2.4.2.19). Catalysed by nicotinate-nucleotide pyrophosphorylase (carboxylating): nadC (ABD1_00440).
4) Nicotinate D-ribonucleotide <=> Deamino-NAD+. Reaction R03005. No gene is listed for this step.
5) Deamino-NAD+ <=> NAD+. ATP + Deamino-NAD+ + L-Glutamine + H2O <=> AMP + Diphosphate + NAD+ + L-Glutamate (R00257, EC 6.3.5.1). Catalysed by NAD+ synthase (glutamine-hydrolysing): nadE (ABD1_08060).

Pyridoxal phosphate biosynthesis, erythrose-4P => pyridoxal-P (module M00124, partly present):
1) D-Erythrose 4-phosphate <=> 4-Phospho-D-erythronate. Reaction R01825. No gene is listed for this step.
2) 4-Phospho-D-erythronate <=> 2-Oxo-3-hydroxy-4-phosphobutanoate. 4-Phospho-D-erythronate + NAD+ <=> 2-Oxo-3-hydroxy-4-phosphobutanoate + NADH + H+ (R04210, EC 1.1.1.290). Catalysed by erythronate-4-phosphate dehydrogenase: pdxB (ABD1_25910).
3) 2-Oxo-3-hydroxy-4-phosphobutanoate <=> O-Phospho-4-hydroxy-L-threonine. O-Phospho-4-hydroxy-L-threonine + 2-Oxoglutarate <=> 2-Oxo-3-hydroxy-4-phosphobutanoate + L-Glutamate (R05085, EC 2.6.1.52). Catalysed by phosphoserine aminotransferase: serC.
4) O-Phospho-4-hydroxy-L-threonine <=> 2-Amino-3-oxo-4-phosphonooxybutyrate. O-Phospho-4-hydroxy-L-threonine + NAD+ <=> 2-Amino-3-oxo-4-phosphonooxybutyrate + NADH + H+ (R05681, EC 1.1.1.262). Catalysed by 4-hydroxythreonine-4-phosphate dehydrogenase: pdxA (ABD1_28880).
5) 2-Amino-3-oxo-4-phosphonooxybutyrate <=> 3-Amino-2-oxopropyl phosphate. 2-Amino-3-oxo-4-phosphonooxybutyrate <=> 3-Amino-2-oxopropyl phosphate + CO2 (R07406, EC 1.1.1.262). Catalysed by 4-hydroxythreonine-4-phosphate dehydrogenase: pdxA.
6) 3-Amino-2-oxopropyl phosphate <=> Pyridoxine phosphate. 3-Amino-2-oxopropyl phosphate + 1-Deoxy-D-xylulose 5-phosphate <=> Pyridoxine phosphate + Orthophosphate + 2 H2O (R05838, EC 2.6.99.2). Catalysed by pyridoxine 5-phosphate synthase: pdxJ (ABD1_25020).
7) Pyridoxine phosphate <=> Pyridoxal phosphate. Pyridoxine phosphate + Oxygen <=> Hydrogen peroxide + Pyridoxal phosphate (R00278, EC 1.4.3.5). Catalysed by pyridoxamine 5'-phosphate oxidase: pxdH (ABD1_32140).

Thiamine biosynthesis, prokaryotes, AIR (+ DXP/glycine) => TMP/TPP (module M00895, partly present):
1) Sulfur-carrier protein <=> Adenylyl-[sulfur-carrier protein]. Reaction R07459. No gene is listed for this step.
2) Adenylyl-[sulfur-carrier protein] <=> Thiocarboxy-[sulfur-carrier protein]. Reaction R07461. No gene is listed for this step.
3) New starting compound: Glycine <=> Iminoglycine. Glycine + Oxygen <=> Iminoglycine + Hydrogen peroxide (R07463, EC 1.4.3.19). Catalysed by glycine oxidase: ABD1_08510.
4) 1-Deoxy-D-xylulose 5-phosphate + Iminoglycine + Thiocarboxy-[sulfur-carrier protein] <=> 2-[(2R,5Z)-2-Carboxy-4-methylthiazol-5(2H)-ylidene]ethyl phosphate. 1-Deoxy-D-xylulose 5-phosphate + Iminoglycine + Thiocarboxy-[sulfur-carrier protein] <=> 2-[(2R,5Z)-2-Carboxy-4-methylthiazol-5(2H)-ylidene]ethyl phosphate + Sulfur-carrier protein + 2 H2O (R10247, EC 2.8.1.10). Catalysed by thiazole synthase: thiG (ABD1_22620).
5) 2-[(2R,5Z)-2-Carboxy-4-methylthiazol-5(2H)-ylidene]ethyl phosphate <=> 2-(2-Carboxy-4-methylthiazol-5-yl)ethyl phosphate. Reaction R09977. No gene is listed for this step.
6) New starting compound: Aminoimidazole ribotide <=> 4-Amino-2-methyl-5-(phosphooxymethyl)pyrimidine. Aminoimidazole ribotide + S-Adenosyl-L-methionine <=> 4-Amino-2-methyl-5-(phosphooxymethyl)pyrimidine + 5'-Deoxyadenosine + L-Methionine + Formate + CO (R03472, EC 4.1.99.17). Catalysed by phosphomethylpyrimidine synthase: thiC (ABD1_02350).
7) 4-Amino-2-methyl-5-(phosphooxymethyl)pyrimidine <=> 4-Amino-5-hydroxymethyl-2-methylpyrimidine diphosphate. Reaction R04509 (thiD), as in step 3 of module M00899.
8) 4-Amino-5-hydroxymethyl-2-methylpyrimidine diphosphate + 2-(2-Carboxy-4-methylthiazol-5-yl)ethyl phosphate <=> Thiamin monophosphate. 4-Amino-5-hydroxymethyl-2-methylpyrimidine diphosphate + 2-(2-Carboxy-4-methylthiazol-5-yl)ethyl phosphate <=> Thiamin monophosphate + Diphosphate + CO2 (R10712, EC 2.5.1.3). Catalysed by thiamine-phosphate pyrophosphorylase: ABD1_24530.
9) Thiamin monophosphate <=> Thiamin diphosphate. ATP + Thiamin monophosphate <=> ADP + Thiamin diphosphate (R00617, EC 2.7.4.16). Catalysed by thiamine-monophosphate kinase: thiL (ABD1_32930).

Tyrosine degradation, tyrosine => homogentisate (module M00044, partly present):
1) L-Tyrosine <=> 3-(4-Hydroxyphenyl)pyruvate. L-Tyrosine + 2-Oxoglutarate <=> 3-(4-Hydroxyphenyl)pyruvate + L-Glutamate (R00734, EC 2.6.1.1, 2.6.1.57, 2.6.1.9). Catalysed by aspartate aminotransferase: aspC; histidinol-phosphate aminotransferase: hisC; aromatic-amino-acid transaminase: tyrB.
2) 3-(4-Hydroxyphenyl)pyruvate <=> Homogentisate. 3-(4-Hydroxyphenyl)pyruvate + Oxygen <=> Homogentisate + CO2 (R02521, EC 1.13.11.27). Catalysed by 4-hydroxyphenylpyruvate dioxygenase: hpd (ABD1_33190).
3) Homogentisate <=> 4-Maleylacetoacetate. Reaction R02519. No gene is listed for this step.
4) 4-Maleylacetoacetate <=> 4-Fumarylacetoacetate (R03181, EC 5.2.1.2). Catalysed by maleylacetoacetate isomerase: hmgC (ABD1_33160).
5) 4-Fumarylacetoacetate <=> Acetoacetate + Fumarate. Acetoacetate + Fumarate <=> 4-Fumarylacetoacetate + H2O (R01364, EC 3.7.1.2). Catalysed by fumarylacetoacetase: hmgB (ABD1_33150).

Pantothenate biosynthesis, valine/L-aspartate => pantothenate (module M00119, partly present):
1) L-Valine <=> 3-Methyl-2-oxobutanoic acid. Reaction R01214 (ilvE), as in step 5 of module M00019.
2) 3-Methyl-2-oxobutanoic acid <=> 2-Dehydropantoate. 5,10-Methylenetetrahydrofolate + 3-Methyl-2-oxobutanoic acid + H2O <=> Tetrahydrofolate + 2-Dehydropantoate (R01226, EC 2.1.2.11). Catalysed by 3-methyl-2-oxobutanoate hydroxymethyltransferase: panB (ABD1_05910).
3) 2-Dehydropantoate <=> (R)-Pantoate. Reaction R02472. No gene is listed for this step.
4) New starting compound: L-Aspartate <=> beta-Alanine. L-Aspartate <=> beta-Alanine + CO2 (R00489, EC 4.1.1.11). Catalysed by aspartate 1-decarboxylase: panD (ABD1_07820).
5) (R)-Pantoate + beta-Alanine <=> Pantothenate. ATP + (R)-Pantoate + beta-Alanine <=> AMP + Diphosphate + Pantothenate (R02473, EC 6.3.2.1). Catalysed by pantoate--beta-alanine ligase: panC (ABD1_05920).

GABA (gamma-Aminobutyrate) shunt (module M00027, partly present):
1) L-Glutamate <=> 4-Aminobutanoate. Reaction R00261. No gene is listed for this step.
2) 4-Aminobutanoate <=> Succinate semialdehyde. 4-Aminobutanoate + 2-Oxoglutarate <=> Succinate semialdehyde + L-Glutamate (R01648, EC 2.6.1.19). Catalysed by 4-aminobutyrate aminotransferase: gabT (ABD1_31760).
3) Succinate semialdehyde <=> Succinate. Succinate semialdehyde + NAD+ + H2O <=> Succinate + NADH + H+ (R00713, EC 1.2.1.16). Catalysed by succinate-semialdehyde dehydrogenase / glutarate-semialdehyde dehydrogenase: gabD (ABD1_08030), gabD (ABD1_31750). Alternatively: Succinate semialdehyde + NADP+ + H2O <=> Succinate + NADPH + H+ (R00714, EC 1.2.1.16, 1.2.1.79). Catalysed by succinate-semialdehyde dehydrogenase / glutarate-semialdehyde dehydrogenase: gabD.

Methionine degradation (module M00035, partly present):
1) L-Methionine <=> S-Adenosyl-L-methionine. Orthophosphate + Diphosphate + S-Adenosyl-L-methionine <=> ATP + L-Methionine + H2O (R00177, EC 2.5.1.6). Catalysed by S-adenosylmethionine synthetase: metK (ABD1_15270).
2) S-Adenosyl-L-methionine <=> S-Adenosyl-L-homocysteine. S-Adenosyl-L-methionine + DNA cytosine <=> S-Adenosyl-L-homocysteine + 5-Methylcytosine in DNA (R04858, EC 2.1.1.37). Catalysed by DNA (cytosine-5)-methyltransferase 1: ABD1_10060, ABD1_12540.
3) S-Adenosyl-L-homocysteine <=> L-Homocysteine. S-Adenosyl-L-homocysteine + H2O <=> Adenosine + L-Homocysteine (R00192, EC 3.13.2.1). Catalysed by adenosylhomocysteinase: sahH (ABD1_23350).
4) L-Serine + L-Homocysteine <=> L-Cystathionine. Reaction R01290. No gene is listed for this step.

C1-unit interconversion, prokaryotes (module M00140, partly present):
1) Tetrahydrofolate <=> 5,10-Methylenetetrahydrofolate. 5,10-Methylenetetrahydrofolate + Glycine + H2O <=> Tetrahydrofolate + L-Serine (R00945, EC 2.1.2.1). Catalysed by glycine hydroxymethyltransferase: glyA (ABD1_23060).
2) 5,10-Methylenetetrahydrofolate <=> 5,10-Methenyltetrahydrofolate. 5,10-Methylenetetrahydrofolate + NADP+ <=> 5,10-Methenyltetrahydrofolate + NADPH (R01220, EC 1.5.1.5). Catalysed by methylenetetrahydrofolate dehydrogenase (NADP+) / methenyltetrahydrofolate cyclohydrolase: folD (ABD1_26270).
3) 5,10-Methenyltetrahydrofolate <=> 10-Formyltetrahydrofolate. 5,10-Methenyltetrahydrofolate + H2O <=> 10-Formyltetrahydrofolate + H+ (R01655, EC 3.5.4.9). Catalysed by methylenetetrahydrofolate dehydrogenase (NADP+) / methenyltetrahydrofolate cyclohydrolase: folD.
4) 10-Formyltetrahydrofolate <=> Tetrahydrofolate. Reaction R00943. No gene is listed for this step.

Entner-Doudoroff pathway, glucose-6P => glyceraldehyde-3P + pyruvate (module M00008, partly present):
1) beta-D-Glucose 6-phosphate <=> D-Glucono-1,5-lactone 6-phosphate. Reaction R02736. No gene is listed for this step.
2) D-Glucono-1,5-lactone 6-phosphate <=> 6-Phospho-D-gluconate. Reaction R02035 (ABD1_20480), as in step 2 of module M00004.
3) 6-Phospho-D-gluconate <=> 2-Dehydro-3-deoxy-6-phospho-D-gluconate. 6-Phospho-D-gluconate <=> 2-Dehydro-3-deoxy-6-phospho-D-gluconate + H2O (R02036, EC 4.2.1.12). Catalysed by phosphogluconate dehydratase: edd (ABD1_04560).
4) 2-Dehydro-3-deoxy-6-phospho-D-gluconate <=> D-Glyceraldehyde 3-phosphate + Pyruvate (R05605, EC 4.1.2.14). Catalysed by 2-dehydro-3-deoxyphosphogluconate aldolase / (4S)-4-hydroxy-2-oxoglutarate aldolase: eda (ABD1_04570).

Assimilatory sulfate reduction, sulfate => H2S (module M00176, partly present):
1) Sulfate <=> Adenylyl sulfate. ATP + Sulfate <=> Diphosphate + Adenylyl sulfate (R00529, EC 2.7.7.4). Catalysed by sulfate adenylyltransferase subunit 1: cysN (ABD1_09550); sulfate adenylyltransferase subunit 2: cysD (ABD1_09540).
2) Adenylyl sulfate <=> 3'-Phosphoadenylyl sulfate. Reaction R00509. No gene is listed for this step.
3) 3'-Phosphoadenylyl sulfate <=> Sulfite. Thioredoxin + 3'-Phosphoadenylyl sulfate <=> Thioredoxin disulfide + Sulfite + Adenosine 3',5'-bisphosphate (R02021, EC 1.8.4.8). Catalysed by phosphoadenosine phosphosulfate reductase: cysH (ABD1_27210).
4) Sulfite <=> Hydrogen sulfide. Hydrogen sulfide + 3 NADP+ + 3 H2O <=> Sulfite + 3 NADPH + 3 H+ (R00858, EC 1.8.1.2). Catalysed by sulfite reductase (NADPH) flavoprotein alpha-component: ABD1_27470; sulfite reductase (NADPH) hemoprotein beta-component: cysI (ABD1_27920).

Isoleucine biosynthesis, pyruvate => 2-oxobutanoate (module M00535, partly present):
1) Pyruvate <=> (R)-2-Methylmalate. Reaction R07399. No gene is listed for this step.
2) (R)-2-Methylmalate <=> 2-Methylmaleate. (R)-2-Methylmalate <=> 2-Methylmaleate + H2O (R03896, EC 4.2.1.35). Catalysed by 3-isopropylmalate/(R)-2-methylmalate dehydratase large subunit: leuC; 3-isopropylmalate/(R)-2-methylmalate dehydratase small subunit: leuD.
3) 2-Methylmaleate <=> D-erythro-3-Methylmalate. 2-Methylmaleate + H2O <=> D-erythro-3-Methylmalate (R03898, EC 4.2.1.35). Catalysed by 3-isopropylmalate/(R)-2-methylmalate dehydratase large subunit: leuC; 3-isopropylmalate/(R)-2-methylmalate dehydratase small subunit: leuD.
4) D-erythro-3-Methylmalate <=> 2-Oxobutanoate. 2-Oxobutanoate + CO2 + NADH + H+ <=> D-erythro-3-Methylmalate + NAD+ (R00994, EC 1.1.1.85). Catalysed by 3-isopropylmalate dehydrogenase: leuB.

Assimilatory nitrate reduction, nitrate => ammonia (module M00531, partly present):
1) Nitrate <=> Nitrite. Nitrite + Acceptor + H2O <=> Nitrate + Reduced acceptor (R00798, EC 1.7.99.-). Catalysed by assimilatory nitrate reductase catalytic subunit: nasA (ABD1_20290).
2) Nitrite <=> Ammonia. Ammonia + 3 NAD+ + 2 H2O <=> Nitrite + 3 NADH + 3 H+ (R00787, EC 1.7.1.15, 1.7.1.4). Catalysed by nitrite reductase (NADH) large subunit: nasD (ABD1_20310); nitrite reductase [NAD(P)H] large subunit: ABD1_20300. Alternatively: Ammonia + 3 NADP+ + 2 H2O <=> Nitrite + 3 NADPH + 3 H+ (R00789, EC 1.7.1.4). Catalysed by nitrite reductase [NAD(P)H] large subunit: ABD1_20300.

Fatty acid biosynthesis, initiation (module M00082, partly present):
1) Acetyl-CoA <=> Malonyl-CoA. ATP + Acetyl-CoA + HCO3- <=> ADP + Orthophosphate + Malonyl-CoA (R00742, EC 6.4.1.2). Catalysed by acetyl-CoA carboxylase, biotin carboxylase subunit: accC (ABD1_20370); acetyl-CoA carboxylase carboxyl transferase subunit alpha: accA (ABD1_06140); acetyl-CoA carboxylase carboxyl transferase subunit beta: accD (ABD1_28120); acetyl-CoA carboxylase biotin carboxyl carrier protein: accB (ABD1_20360); acetyl-CoA/propionyl-CoA/long-chain acyl-CoA carboxylase, biotin carboxylase, biotin carboxyl carrier protein: bccA (ABD1_12950).
2) Malonyl-CoA <=> Malonyl-[acyl-carrier protein]. Malonyl-CoA + Acyl-carrier protein <=> CoA + Malonyl-[acyl-carrier protein] (R01626, EC 2.3.1.39). Catalysed by [acyl-carrier-protein] S-malonyltransferase: fabD (ABD1_07730).
3) From the substrate of step 1: Acetyl-CoA <=> Acetyl-[acyl-carrier protein]. Reaction R01624. No gene is listed for this step.
4) Acetyl-[acyl-carrier protein] + Malonyl-[acyl-carrier protein] <=> Acetoacetyl-[acp]. Reaction R04355 (ABD1_04920, fabB, fabF), as in step 1 of module M00083.

C10-C20 isoprenoid biosynthesis, bacteria (module M00364, partly present):
1) Dimethylallyl diphosphate + Isopentenyl diphosphate <=> Geranyl diphosphate. Dimethylallyl diphosphate + Isopentenyl diphosphate <=> Diphosphate + Geranyl diphosphate (R01658, EC 2.5.1.1). Catalysed by farnesyl diphosphate synthase: ispA (ABD1_27070).
2) Geranyl diphosphate + Isopentenyl diphosphate <=> trans,trans-Farnesyl diphosphate. Geranyl diphosphate + Isopentenyl diphosphate <=> Diphosphate + trans,trans-Farnesyl diphosphate (R02003, EC 2.5.1.10). Catalysed by farnesyl diphosphate synthase: ispA.
3) trans,trans-Farnesyl diphosphate + Isopentenyl diphosphate <=> Geranylgeranyl diphosphate. Reaction R02061. No gene is listed for this step.

GABA biosynthesis, prokaryotes, putrescine => GABA (module M00136, partly present):
1) Putrescine <=> gamma-L-Glutamylputrescine. ATP + L-Glutamate + Putrescine <=> ADP + Orthophosphate + gamma-L-Glutamylputrescine (R07414, EC 6.3.1.11). Catalysed by gamma-glutamylputrescine synthase: ABD1_21350.
2) gamma-L-Glutamylputrescine <=> gamma-Glutamyl-gamma-aminobutyraldehyde. gamma-L-Glutamylputrescine + H2O + Oxygen <=> gamma-Glutamyl-gamma-aminobutyraldehyde + Ammonia + Hydrogen peroxide (R07415, EC 1.4.3.-). Catalysed by gamma-glutamylputrescine oxidase: ABD1_10960.
3) gamma-Glutamyl-gamma-aminobutyraldehyde <=> 4-(L-gamma-Glutamylamino)butanoate. Reaction R07417 or R07418. No gene is listed for this step.
4) 4-(L-gamma-Glutamylamino)butanoate <=> 4-Aminobutanoate. Reaction R07419. No gene is listed for this step.

Acylglycerol degradation (module M00098, partly present):
1) Triacylglycerol <=> 1,2-Diacyl-sn-glycerol. Triacylglycerol + H2O <=> 1,2-Diacyl-sn-glycerol + Fatty acid (R02250, EC 3.1.1.3). Catalysed by triacylglycerol lipase: ABD1_30450.
2) 1,2-Diacyl-sn-glycerol <=> 1-Acylglycerol. 1,2-Diacyl-sn-glycerol + H2O <=> 1-Acylglycerol + Fatty acid (R02687, EC 3.1.1.3). Catalysed by triacylglycerol lipase: ABD1_30450.
3) 1-Acylglycerol <=> Glycerol. Reaction R01351. No gene is listed for this step.

UDP-Glc biosynthesis, Glc => UDP-Glc (module M00549, partly present):
1) alpha-D-Glucose <=> alpha-D-Glucose 6-phosphate. Reaction R01786 or R02189. No gene is listed for this step.
2) alpha-D-Glucose 6-phosphate <=> D-Glucose 1-phosphate. D-Glucose 1-phosphate <=> alpha-D-Glucose 6-phosphate (R00959, EC 5.4.2.2). Catalysed by phosphomannomutase / phosphoglucomutase: algC (ABD1_08330).
3) D-Glucose 1-phosphate <=> UDP-glucose. UTP + D-Glucose 1-phosphate <=> Diphosphate + UDP-glucose (R00289, EC 2.7.7.9). Catalysed by UTP--glucose-1-phosphate uridylyltransferase: galU (ABD1_00650).

Galactose degradation, Leloir pathway, galactose => alpha-D-glucose-1P (module M00632, partly present):
1) D-Galactose <=> alpha-D-Galactose (R10619, EC 5.1.3.3). Catalysed by aldose 1-epimerase: mro (ABD1_09180).
2) alpha-D-Galactose <=> alpha-D-Galactose 1-phosphate. Reaction R01092. No gene is listed for this step.
3) alpha-D-Galactose 1-phosphate + UDP-glucose <=> UDP-alpha-D-galactose + D-Glucose 1-phosphate. Reaction R00955. No gene is listed for this step.
4) UDP-alpha-D-galactose <=> UDP-glucose. UDP-glucose <=> UDP-alpha-D-galactose (R00291, EC 5.1.3.2). Catalysed by UDP-glucose 4-epimerase: galE (ABD1_00680), ABD1_20140.

Dimethylsulfoniopropionate (DMSP) degradation, demethylation pathway, DMSP => methanethiol (module M00990, partly present):
1) S,S-Dimethyl-beta-propiothetin <=> 3-(Methylthio)propanoate. Reaction R10333. No gene is listed for this step.
2) 3-(Methylthio)propanoate <=> 3-(Methylthio)propanoyl-CoA. ATP + 3-(Methylthio)propanoate + CoA <=> AMP + Diphosphate + 3-(Methylthio)propanoyl-CoA (R10820, EC 6.2.1.44). Catalysed by 3-(methylthio)propionyl---CoA ligase: ABD1_05960.
3) 3-(Methylthio)propanoyl-CoA <=> 3-(Methylthio)acryloyl-CoA. 3-(Methylthio)propanoyl-CoA + Acceptor <=> 3-(Methylthio)acryloyl-CoA + Reduced acceptor (R11130, EC 1.3.99.41). Catalysed by 3-(methylsulfanyl)propanoyl-CoA dehydrogenase: acdB (ABD1_28290), acdA (ABD1_28300), ABD1_29980.
4) 3-(Methylthio)acryloyl-CoA <=> Methanethiol + Acetaldehyde. Reaction R10936. No gene is listed for this step.

Further reactions:
- (25R)-3alpha,7alpha,12alpha-Trihydroxy-5beta-cholestan-26-oyl-CoA <=> (25S)-3alpha,7alpha,12alpha-Trihydroxy-5beta-cholestan-26-oyl-CoA (R08734, EC 5.1.99.4). Catalysed by alpha-methylacyl-CoA racemase: ABD1_27950.
- (25R)-3alpha,7alpha-Dihydroxy-5beta-cholestanoyl-CoA <=> (25S)-3alpha,7alpha-Dihydroxy-5beta-cholestanoyl-CoA (R08739, EC 5.1.99.4). Catalysed by alpha-methylacyl-CoA racemase: ABD1_27950.
- 3-Oxopropanoate <=> 3-Hydroxypropanoate. 3-Hydroxypropanoate + NADP+ <=> 3-Oxopropanoate + NADPH + H+ (R09289, EC 1.1.1.-). Catalysed by 3-hydroxy acid dehydrogenase / malonic semialdehyde reductase: ABD1_25000.
- 3-Hydroxypropionyl-CoA <=> Propenoyl-CoA. 3-Hydroxypropionyl-CoA <=> Propenoyl-CoA + H2O (R03045, EC 4.2.1.17). Catalysed by enoyl-CoA hydratase: ABD1_01070, paaF; 3-hydroxyacyl-CoA dehydrogenase / enoyl-CoA hydratase / 3-hydroxybutyryl-CoA epimerase: ABD1_27980; 3-hydroxyacyl-CoA dehydrogenase / enoyl-CoA hydratase / 3-hydroxybutyryl-CoA epimerase / enoyl-CoA isomerase: fadB.
- Propanoyl-CoA <=> (S)-Methylmalonyl-CoA. ATP + Propanoyl-CoA + HCO3- <=> ADP + Orthophosphate + (S)-Methylmalonyl-CoA (R01859, EC 6.4.1.3). Catalysed by acetyl-CoA/propionyl-CoA/long-chain acyl-CoA carboxylase, biotin carboxylase, biotin carboxyl carrier protein: bccA.
- 3-Oxo-OPC8-CoA <=> OPC6-CoA. OPC6-CoA + Acetyl-CoA <=> CoA + 3-Oxo-OPC8-CoA (R07891, EC 2.3.1.16). Catalysed by acetyl-CoA acyltransferase: fadA.
- 3-Oxo-OPC6-CoA <=> OPC4-CoA. OPC4-CoA + Acetyl-CoA <=> CoA + 3-Oxo-OPC6-CoA (R07895, EC 2.3.1.16). Catalysed by acetyl-CoA acyltransferase: fadA.
- 3-Oxo-OPC4-CoA <=> (+)-7-Isojasmonic acid CoA. (+)-7-Isojasmonic acid CoA + Acetyl-CoA <=> CoA + 3-Oxo-OPC4-CoA (R07899, EC 2.3.1.16). Catalysed by acetyl-CoA acyltransferase: fadA.
- 2-Oxoglutarate <=> L-Glutamate. L-Glutamate + NADP+ + H2O <=> 2-Oxoglutarate + Ammonia + NADPH + H+ (R00248, EC 1.4.1.13, 1.4.1.3, 1.4.1.4). Catalysed by glutamate dehydrogenase (NAD(P)+): gdhA (ABD1_05410), gdhA (ABD1_30210); glutamate dehydrogenase (NADP+): gdhA (ABD1_09820); glutamate synthase (NADPH) large chain: gltB (ABD1_30720); glutamate synthase (NADPH) small chain: gltD (ABD1_30710).
- D-Erythrose 4-phosphate + Glycerone phosphate <=> Sedoheptulose 1,7-bisphosphate. Sedoheptulose 1,7-bisphosphate <=> Glycerone phosphate + D-Erythrose 4-phosphate (R01829, EC 4.1.2.13). Catalysed by fructose-bisphosphate aldolase, class II: fda.
- 5'-Methylthioadenosine <=> 5-Methylthio-D-ribose. 5'-Methylthioadenosine + H2O <=> Adenine + 5-Methylthio-D-ribose (R01401, EC 3.2.2.9). Catalysed by adenosylhomocysteine nucleosidase: pfs (ABD1_00220), ABD1_07370.
- 5'-Methylthioadenosine <=> S-Methyl-5-thio-D-ribose 1-phosphate. 5'-Methylthioadenosine + Orthophosphate <=> Adenine + S-Methyl-5-thio-D-ribose 1-phosphate (R01402, EC 2.4.2.28). Catalysed by purine-nucleoside/S-methyl-5'-thioadenosine phosphorylase / adenosine deaminase: ABD1_07920.
- 4-Methylthio-2-oxobutanoic acid <=> L-Methionine. 4-Methylthio-2-oxobutanoic acid + L-Glutamate <=> L-Methionine + 2-Oxoglutarate (R07396, EC 2.6.1.57). Catalysed by aromatic-amino-acid transaminase: tyrB.
- 5-Oxopentanoate <=> Glutarate. 5-Oxopentanoate + NAD+ + H2O <=> Glutarate + NADH + H+ (R02401, EC 1.2.1.20). Catalysed by succinate-semialdehyde dehydrogenase / glutarate-semialdehyde dehydrogenase: gabD.
- Glutarate <=> Glutaryl-CoA. Glutarate + Succinyl-CoA <=> Glutaryl-CoA + Succinate (R13035, EC 2.8.3.-). Catalysed by glutaryl-CoA transferase: caiB (ABD1_06690).
- Glutaryl-CoA <=> Crotonoyl-CoA. Glutaryl-CoA + Electron-transferring flavoprotein <=> Crotonoyl-CoA + Reduced electron-transferring flavoprotein + CO2 (R02488, EC 1.3.8.6). Catalysed by glutaryl-CoA dehydrogenase: gcdH (ABD1_06670).
- Chorismate <=> Isochorismate (R01717, EC 5.4.4.2). Catalysed by isochorismate synthase: basJ (ABD1_23680).
- L-Lysine <=> D-Lysine (R00460, EC 5.1.1.10). Catalysed by amino-acid racemase: ABD1_21980.
- Hydroxypyruvate <=> D-Glycerate. D-Glycerate + NAD+ <=> Hydroxypyruvate + NADH + H+ (R01388, EC 1.1.1.81). Catalysed by glyoxylate/hydroxypyruvate/2-ketogluconate reductase: tkrA (ABD1_22440); glyoxylate/hydroxypyruvate reductase: ABD1_05480.
- D-Glycerate <=> 2-Phospho-D-glycerate. D-Glycerate + ATP <=> 2-Phospho-D-glycerate + ADP (R08572, EC 2.7.1.165). Catalysed by glycerate 2-kinase: ABD1_25950.
- 2-Phosphoglycolate <=> Glycolate. 2-Phosphoglycolate + H2O <=> Glycolate + Orthophosphate (R01334, EC 3.1.3.18). Catalysed by phosphoglycolate phosphatase: gph (ABD1_02550), ABD1_03740, ABD1_07780, ABD1_33020.
- Hydroxypyruvate <=> D-Glycerate. D-Glycerate + NADP+ <=> Hydroxypyruvate + NADPH + H+ (R01392, EC 1.1.1.79, 1.1.1.81). Catalysed by glyoxylate/hydroxypyruvate/2-ketogluconate reductase: tkrA; glyoxylate/hydroxypyruvate reductase: ABD1_05480.
- Glycine <=> Ammonia. Glycine + Tetrahydrofolate + NAD+ <=> 5,10-Methylenetetrahydrofolate + Ammonia + CO2 + NADH + H+ (R01221, EC 1.4.1.27). Catalysed by dihydrolipoyl dehydrogenase: acoD, lpd; glycine cleavage system H protein: gcvH (ABD1_15400).
- Uridine <=> alpha-D-Ribose 1-phosphate. Uridine + Orthophosphate <=> Uracil + alpha-D-Ribose 1-phosphate (R01876, EC 2.4.2.2). Catalysed by purine/pyrimidine-nucleoside phosphorylase: ABD1_02990.
- D-Ribulose 1-phosphate <=> Glycerone phosphate. D-Ribulose 1-phosphate <=> Glycerone phosphate + Glycolaldehyde (R12696, EC 4.1.2.17). Catalysed by L-fuculose-phosphate aldolase: ABD1_02000.
- Demethylmenaquinol <=> Menaquinol. Demethylmenaquinol + S-Adenosyl-L-methionine <=> Menaquinol + S-Adenosyl-L-homocysteine (R09736, EC 2.1.1.163). Catalysed by demethylmenaquinone methyltransferase / 2-methoxy-6-polyprenyl-1,4-benzoquinol methylase: ubiE.
- UDP-glucose <=> UDP-glucuronate. UDP-glucose + H2O + 2 NAD+ <=> UDP-glucuronate + 2 NADH + 2 H+ (R00286, EC 1.1.1.22). Catalysed by UDPglucose 6-dehydrogenase: ugd (ABD1_00660).
- trans-Cinnamate <=> cis-3-(3-Carboxyethenyl)-3,5-cyclohexadiene-1,2-diol. trans-Cinnamate + Oxygen + NADH + H+ <=> cis-3-(3-Carboxyethenyl)-3,5-cyclohexadiene-1,2-diol + NAD+ (R06783, EC 1.14.12.19). Catalysed by 3-phenylpropionate/trans-cinnamate dioxygenase ferredoxin reductase component: ABD1_09030.
- 3,4-Dihydroxy-L-phenylalanine <=> 4,5-seco-Dopa. 3,4-Dihydroxy-L-phenylalanine + Oxygen <=> 4,5-seco-Dopa (R08836, EC 1.13.11.-). Catalysed by 4,5-DOPA dioxygenase extradiol: ABD1_09840.
- Coproporphyrin III <=> Fe-coproporphyrin III. Fe-coproporphyrin III + 2 H+ <=> Coproporphyrin III + Fe2+ (R11329, EC 4.99.1.9). Catalysed by protoporphyrin/coproporphyrin ferrochelatase: hemH.
- L-Formylkynurenine <=> L-Kynurenine. L-Formylkynurenine + H2O <=> Formate + L-Kynurenine (R01959, EC 3.5.1.9). Catalysed by arylformamidase: ABD1_19780.
- 3-Hydroxy-L-kynurenine <=> 3-Hydroxyanthranilate. 3-Hydroxy-L-kynurenine + H2O <=> 3-Hydroxyanthranilate + L-Alanine (R02668, EC 3.7.1.3). Catalysed by kynureninase: kynU (ABD1_19800).
- D-Mannose 6-phosphate <=> D-Mannose 1-phosphate (R01818, EC 5.4.2.8). Catalysed by phosphomannomutase: manB (ABD1_00690); phosphomannomutase / phosphoglucomutase: algC.
- Oxaloacetate <=> L-Aspartate. L-Aspartate + 2-Oxoglutarate <=> Oxaloacetate + L-Glutamate (R00355, EC 2.6.1.1). Catalysed by aspartate aminotransferase: aspC.
- Pyruvate <=> L-Alanine. L-Alanine + 2-Oxoglutarate <=> Pyruvate + L-Glutamate (R00258, EC 2.6.1.2). Catalysed by alanine-synthesizing transaminase: ABD1_14660.
- Anthraniloyl-CoA <=> 2-Methylquinolin-4-ol. Anthraniloyl-CoA + 2 Malonyl-CoA <=> 2-Methylquinolin-4-ol + 3 CO2 + 3 CoA (R12049, EC 2.3.1.-). Catalysed by acyl carrier protein: ABD1_04800.
- Indoleglycerol phosphate <=> Indole. Indoleglycerol phosphate <=> Indole + D-Glyceraldehyde 3-phosphate (R02340, EC 4.2.1.20). Catalysed by tryptophan synthase alpha chain: trpA; tryptophan synthase beta chain: trpB.
- Acetate <=> Acetyl-CoA. ATP + Acetate + CoA <=> AMP + Diphosphate + Acetyl-CoA (R00235, EC 6.2.1.1). Catalysed by acetyl-CoA synthetase: ABD1_01050, ABD1_21460, acs (ABD1_32040).
- 5,10-Methylenetetrahydrofolate <=> 5-Methyltetrahydrofolate. 5-Methyltetrahydrofolate + NAD+ <=> 5,10-Methylenetetrahydrofolate + NADH + H+ (R07168, EC 1.5.1.54). Catalysed by methylenetetrahydrofolate reductase (NADH): ABD1_17990, metF (ABD1_23360).
- D-Glyceraldehyde 3-phosphate <=> 3-Phospho-D-glycerate. D-Glyceraldehyde 3-phosphate + NADP+ + H2O <=> 3-Phospho-D-glycerate + NADPH + H+ (R01058, EC 1.2.1.9). Catalysed by glyceraldehyde-3-phosphate dehydrogenase (NADP+): ABD1_04600.
- 2-[(2-Aminoethylcarbamoyl)methyl]-2-hydroxybutanedioate <=> 2-[(L-Alanin-3-ylcarbamoyl)methyl]-3-(2-aminoethylcarbamoyl)-2-hydroxypropanoate. ATP + 2-[(2-Aminoethylcarbamoyl)methyl]-2-hydroxybutanedioate + L-2,3-Diaminopropanoate <=> AMP + Diphosphate + 2-[(L-Alanin-3-ylcarbamoyl)methyl]-3-(2-aminoethylcarbamoyl)-2-hydroxypropanoate (R12311, EC 6.3.2.55). Catalysed by 2-[(L-alanin-3-ylcarbamoyl)methyl]-3-(2-aminoethylcarbamoyl)-2-hydroxypropanoate/diaminobutyryl-citryl-ethanolamine synthase: ABD1_16350.
- 2-[(L-Alanin-3-ylcarbamoyl)methyl]-3-(2-aminoethylcarbamoyl)-2-hydroxypropanoate <=> Staphyloferrin B. ATP + 2-[(L-Alanin-3-ylcarbamoyl)methyl]-3-(2-aminoethylcarbamoyl)-2-hydroxypropanoate + 2-Oxoglutarate <=> AMP + Diphosphate + Staphyloferrin B (R12312, EC 6.3.2.56). Catalysed by staphyloferrin B/achromobactin synthase: ABD1_16360.
- Thiamin monophosphate <=> Thiamine. Thiamin monophosphate + H2O <=> Thiamine + Orthophosphate (R02135, EC 3.1.3.100). Catalysed by ribosome biogenesis GTPase / thiamine phosphate phosphatase: ABD1_05010.
- 3-Ureidopropionate <=> beta-Alanine. 3-Ureidopropionate + H2O <=> beta-Alanine + CO2 + Ammonia (R00905, EC 3.5.1.6). Catalysed by beta-ureidopropionase / N-carbamoyl-L-amino-acid hydrolase: allC (ABD1_05490).
- (R)-3-Ureidoisobutyrate <=> (R)-3-Amino-2-methylpropanoate. (R)-3-Ureidoisobutyrate + H2O <=> (R)-3-Amino-2-methylpropanoate + CO2 + Ammonia (R04666, EC 3.5.1.6). Catalysed by beta-ureidopropionase / N-carbamoyl-L-amino-acid hydrolase: allC.
- L-Threonine <=> 2-Oxobutanoate. L-Threonine <=> 2-Oxobutanoate + Ammonia (R00996, EC 4.3.1.19). Catalysed by threonine dehydratase: ilvA (ABD1_19380), tdcB (ABD1_27380).
- S-Adenosyl-L-homocysteine <=> S-Ribosyl-L-homocysteine. S-Adenosyl-L-homocysteine + H2O <=> S-Ribosyl-L-homocysteine + Adenine (R00194, EC 3.2.2.9). Catalysed by adenosylhomocysteine nucleosidase: pfs, ABD1_07370.
